# Cardiolipin Biosynthesis CL(a-13:0/14:0/14:0/16:0) (SMP0230512)

Organism: Homo sapiens
Category: Metabolite Pathway / Metabolic

## Summary
Cardiolipin (CL) is an important component of the inner mitochondrial membrane where it constitutes about 20% of the total lipid composition. It is essential for the optimal function of numerous enzymes that are involved in mitochondrial energy metabolism (Wikipedia). Cardiolipin biosynthesis occurs mainly in the mitochondria, but there also exists an alternative synthesis route for CDP-diacylglycerol that takes place in the endoplasmic reticulum. This second route may supplement this pathway. All membrane-localized enzymes are coloured dark green in the image. First, dihydroxyacetone phosphate (or glycerone phosphate) from glycolysis is used by the cytosolic enzyme glycerol-3-phosphate dehydrogenase [NAD(+)] to synthesize sn-glycerol 3-phosphate. Second, the mitochondrial outer membrane enzyme glycerol-3-phosphate acyltransferase esterifies an acyl-group to the sn-1 position of sn-glycerol 3-phosphate to form 1-acyl-sn-glycerol 3-phosphate (lysophosphatidic acid or LPA). Third, the enzyme 1-acyl-sn-glycerol-3-phosphate acyltransferase converts LPA into phosphatidic acid (PA or 1,2-diacyl-sn-glycerol 3-phosphate) by esterifying an acyl-group to the sn-2 position of the glycerol backbone. PA is then transferred to the inner mitochondrial membrane to continue cardiolipin synthesis. Fourth, magnesium-dependent phosphatidate cytidylyltransferase catalyzes the conversion of PA into CDP-diacylglycerol. Fifth, CDP-diacylglycerol--glycerol-3-phosphate 3-phosphatidyltransferase synthesizes phosphatidylglycerophosphate (PGP). Sixth, phosphatidylglycerophosphatase and protein-tyrosine phosphatase dephosphorylates PGP to form phosphatidylglycerol (PG). Last, cardiolipin synthase catalyzes the synthesis of cardiolipin by transferring a phosphatidyl group from a second CDP-diacylglycerol to PG. It requires a divalent metal cation cofactor.

## Proteins
Glycerol-3-phosphate dehydrogenase [NAD(+)], cytoplasmic (GPD1, P21695); 1-Acyl-sn-glycerol-3-phosphate acyltransferase epsilon (AGPAT5, Q9NUQ2); Phosphatidate cytidylyltransferase 2 (CDS2, O95674); CDP-diacylglycerol--glycerol-3-phosphate 3-phosphatidyltransferase, mitochondrial (PGS1, Q32NB8); Phosphatidylglycerophosphatase and protein-tyrosine phosphatase 1 (PTPMT1, Q8WUK0); Cardiolipin synthase (CRLS1, Q9UJA2); Glycerol-3-phosphate acyltransferase

## Genes in the diagram
GPAM

## Metabolites
Anteisotridecanoyl-CoA; CDP-DG(14:0/16:0); Coenzyme A; Cytidine monophosphate; Cytidine triphosphate; Dihydroxyacetone phosphate; Glycerol 3-phosphate; Hydrogen Ion; LysoPA(a-13:0/0:0); NAD; NADH; PG(16:0/16:0); Phosphate; Pyrophosphate; Tetradecanoyl-CoA ; Water

## Reactions among these elements
1. Dihydroxyacetone phosphate + NADH => Glycerol 3-phosphate + NAD; catalysed by Glycerol-3-phosphate dehydrogenase [NAD(+)], cytoplasmic (GPD1)
2. Anteisotridecanoyl-CoA + Glycerol 3-phosphate => Coenzyme A + LysoPA(a-13:0/0:0); catalysed by Glycerol-3-phosphate acyltransferase (GPAM)

## References
PMID 16678169, PMID 21173190, PMID 22409430, PMID 16460752, PMID 24549054, PMID 7772607, PMID 14702039, PMID 17974005